78346.0 (lanl/friendlyNets): Reactions with no subsystem (part 2 of 2)
Organism: Bifidobacterium ruminantium
200 reactions and 157 genes.

- Glycogen + Phosphate <-> glycogen(n-1) + Glucose-1-phosphate in the cytosol. 1,4-alpha-glucan-branching enzyme, encoded by MBM6746984.1.
- S-Adenosyl-L-methionine + Tetrahydropteroyltri-L-glutamate -> S-Adenosyl-homocysteine + 5-Methyltetrahydropteroyltri-L-glutamate + H+ in the cytosol. Methyltransferase (EC 2.1.1.-), encoded by MBM6745745.1.
- trans-Aconitate + S-Adenosyl-L-methionine <-> (E)-3-(Methoxycarbonyl)pent-2-enedioate + S-Adenosyl-homocysteine in the cytosol. S-adenosyl-L-methionine:(E)-prop-1-ene-1,2,3-tricarboxylate 2'-O-methyltransferase (EC 2.1.1.144), encoded by MBM6745878.1.
- 1,2-ditetradec-7-enoyl-sn-glycerol 3-phosphate + CTP -> CDP-1,2-ditetradec-7-enoylglycerol + PPi + H+ in the cytosol. CDP-diacylglycerol synthetase (n-C14:1) (EC 2.7.7.41), encoded by MBM6746663.1.
- S-Dihydroorotate + Menaquinone 8 -> Orotate + Menaquinol 8 in the cytosol. dihydroorotic acid (menaquinone-8) (EC 1.3.3.1), encoded by MBM6747544.1.
- 13-methyl-3-oxo-tetra-decanoyl-ACP + NADPH + H+ <-> 13-methyl-3-hydroxy-tetra-decanoyl-ACP + NADP in the cytosol. 13-methyl-3-oxo-tetra-decanoyl-ACP:NADP+ oxidoreductase (EC 1.1.1.0), encoded by MBM6746749.1.
- 8-methyl-3-oxo-nonanoyl-ACP + NADPH + H+ <-> 8-methyl-3-hydroxy-nonanoyl-ACP + NADP in the cytosol. 8-methyl-3-oxo-nonanoyl-ACP:NADP+ oxidoreductase (EC 1.1.1.0), encoded by MBM6746749.1.
- TTP + NAD -> dTDP + NADP + H+ in the cytosol. NAD kinase (dTTP) (EC 2.7.1.23), encoded by MBM6746723.1.
- gly-pro-L + H2O -> Glycine + L-Proline in the cytosol. methionyl aminopeptidase, encoded by MBM6746073.1 or MBM6747163.1.
- fa4 + ATP + CoA -> fa4coa + PPi + AMP in the cytosol. FACOAL150(anteiso) (EC 6.2.1.3), encoded by MBM6746836.1 or MBM6745887.1 or MBM6746652.1 or MBM6745776.1 or MBM6746657.1.
- 1,2-diisotetradecanoyl-sn-glycerol 3-phosphate + CTP -> CDP-1,2-diisotetradecanoylglycerol + PPi + H+ in the cytosol. isotetradecanoyl-phosphatidate cytidylyltransferase (EC 2.7.7.41), encoded by MBM6746663.1.
- L-Lactate + Ubiquinone-8 -> Ubiquinol-8 + Pyruvate in the cytosol. lactate oxidation (EC 1.1.2.3), encoded by MBM6746609.1.
- UTP + Pyruvate -> UDP + Phosphoenolpyruvate + H+ in the cytosol. UTP:pyruvate 2-O-phosphotransferase (EC 2.7.1.40), encoded by MBM6745830.1.
- Pyruvate + CTP -> Phosphoenolpyruvate + H+ + CDP in the cytosol. CTP:pyruvate 2-O-phosphotransferase (EC 2.7.1.40), encoded by MBM6745830.1.
- 4-methyl-3-oxo-pentanoyl-ACP + NADPH + H+ <-> 4-methyl-3-hydroxy-pentanoyl-ACP + NADP in the cytosol. 4-methyl-3-oxo-pentanoyl-ACP:NADP+ oxidoreductase (EC 1.1.1.0), encoded by MBM6746749.1.
- 10-methyl-3-oxo-undecanoyl-ACP + NADPH + H+ <-> 10-methyl-3-hydroxy-undecanoyl-ACP + NADP in the cytosol. 10-methyl-3-oxo-undecanoyl-ACP:NADP+ oxidoreductase (EC 1.1.1.0), encoded by MBM6746749.1.
- 5-methyl-3-oxo-hexanoyl-ACP + NADPH + H+ <-> 5-methyl-3-hydroxy-hexanoyl-ACP + NADP in the cytosol. 5-methyl-3-oxo-hexanoyl-ACP:NADP+ oxidoreductase (EC 1.1.1.0), encoded by MBM6746749.1.
- Undecaprenyl-diphospho-N-acetylmuramoyl-(N-acetylglucosamine)-L-alanyl-D-glutamyl-L-lysyl-D-alanyl-D-alanine + ATP + NH3 -> Undecaprenyl-diphospho-N-acetylmuramoyl-(N-acetylglucosamine)-L-alanyl-D-glutaminyl-L-lysyl-D-alanyl-D-alanine + ADP + Phosphate + H+ in the cytosol. Undecaprenyl-diphospho-N-acetylmuramoyl-(N-acetylglucosamine)- (EC 6.3.1.2), encoded by MBM6746625.1 or MBM6746407.1.
- Inositol 1-phosphate <-> D-glucose-6-phosphate in the cytosol. myo-Inositol-1-phosphate synthase, encoded by MBM6747038.1.
- D-glucose-6-phosphate <-> D-fructose-6-phosphate in the cytosol. D-glucose-6-phosphate aldose-ketose-isomerase (EC 5.3.1.9), encoded by MBM6746279.1.
- H+ + dATP + GMP <-> GDP + dADP in the cytosol. guanylate kinase (GMP:dATP), encoded by MBM6745981.1.
- Brachiose + H2O -> 2 D-Glucose in the cytosol. Isomaltose 6-alpha-D-glucanohydrolase (EC 3.2.1.10), encoded by MBM6747382.1 or MBM6747343.1.
- -> RNA transcription in the cytosol. RNA transcription, encoded by (MBM6747141.1 or MBM6747142.1) and MBM6747007.1 and MBM6746292.1 and MBM6746504.1 and MBM6746170.1 and (MBM6747141.1 or MBM6747142.1) and MBM6746166.1.
- two linked disacharide pentapeptide and tetrapeptide murein units (uncrosslinked, middle of chain) + H2O <-> D-Alanine + two linked disacharide tetrapeptide murein units (uncrosslinked, middle of chain) in the cytosol. murein D,D-carboxypeptidase (murein5p4p) (periplasm) (EC 3.4.16.4), encoded by MBM6746118.1.
- two disacharide linked murein units, pentapeptide crosslinked tetrapeptide (A2pm->D-ala) (middle of chain) + H2O <-> D-Alanine + two disacharide linked murein units, tetrapeptide corsslinked tetrapeptide (A2pm->D-ala) (middle of chain) in the cytosol. murein D,D-carboxypeptidase (murein5px4p) (periplasm) (EC 3.4.16.4), encoded by MBM6746118.1.
- 45 ATP + 45 D-Alanine + Prenol-45n teichoic acid -> 45 PPi + 45 AMP + 90 H+ + Prenol-45n teichoic acid-alanine substituted in the cytosol. D-alanine-poly(phosphoribitol) ligase (EC 6.1.1.13), no gene assigned.
- 24 ATP + 24 D-Alanine + Stearoyllipoteichoic acid (n=24), linked, unsubstituted -> 24 PPi + 24 AMP + 48 H+ + Stearoyllipoteichoic acid (n=24), linked, D-alanine substituted in the cytosol. stearoyl-lipoteichoic acid synthesis (n=24), unlinked, D-alanine substituted, no gene assigned.
- two disacharide linked murein units, tetrapeptide corsslinked tetrapeptide (A2pm->D-ala) (middle of chain) + H2O <-> two linked disacharide tetrapeptide murein units (uncrosslinked, middle of chain) in the cytosol. murein D,D-endopeptidase (murein4px4p) (periplasm), encoded by MBM6746118.1.
- Arabinan + 2 H2O -> 3 L-Arabinose in the cytosol. alpha-N-arabinofuranosidase (EC 3.2.1.55), encoded by MBM6747292.1.
- 1-tetradec-7-enoyl-sn-glycerol 3-phosphate + H2O -> tetradecenoate + 2 H+ + Glycerol-3-phosphate in the cytosol. Lysophospholipase L1 (2-acylglycerophosphotidate, n-C14:1) (periplasm) (EC 3.1.1.5), encoded by MBM6746966.1.
- 1,2-didodecanoyl-sn-glycerol 3-phosphate + CTP -> CDP-1,2-didodecanoylglycerol + PPi + H+ in the cytosol. CDP-diacylglycerol synthetase (n-C12:0) (EC 2.7.7.41), encoded by MBM6746663.1.
- 7-methyl-3-oxo-octanoyl-ACP + NADPH + H+ <-> 7-methyl-3-hydroxy-octanoyl-ACP + NADP in the cytosol. 7-methyl-3-oxo-octanoyl-ACP:NADP+ oxidoreductase (EC 1.1.1.0), encoded by MBM6746749.1.
- Acetyl-CoA + Maltose -> Acetyl-maltose + CoA in the cytosol. Acetyl-CoA:maltose O-acetyltransferase (EC 2.3.1.79), encoded by MBM6746541.1.
- Ala-Leu + H2O -> L-Alanine + L-Leucine in the cytosol. aminopeptidase (EC 3.4.13.18), encoded by MBM6746073.1 or MBM6747163.1.
- fa12 + ATP + CoA -> fa12coa + PPi + AMP in the cytosol. FACOAL170(anteiso) (EC 6.2.1.3), encoded by MBM6746836.1 or MBM6745887.1 or MBM6746652.1 or MBM6745776.1 or MBM6746657.1.
- -> Protein biosynthesis in the cytosol. Protein biosynthesis, encoded by MBM6746225.1 or MBM6745759.1 or MBM6746261.1 or (MBM6745943.1 and MBM6746139.1 and MBM6747303.1 and MBM6746895.1 and MBM6747512.1 and MBM6746226.1 and MBM6746193.1 and MBM6746267.1 and MBM6746178.1 and MBM6746180.1 and MBM6746659.1 and MBM6746183.1 and MBM6746569.1 and MBM6746678.1 and MBM6746172.1 and MBM6746203.1 and MBM6745942.1 and MBM6746189.1 and MBM6746290.1 and MBM6746570.1 and MBM6746192.1 and MBM6746197.1 and MBM6746875.1 and MBM6746204.1 and MBM6746196.1 and MBM6746866.1 and MBM6746717.1 and MBM6746842.1 and MBM6746186.1 and MBM6746874.1 and MBM6747006.1 and MBM6746894.1 and MBM6746987.1 and MBM6746194.1 and MBM6746876.1 and MBM6746184.1 and MBM6747280.1 and MBM6746177.1 and MBM6746276.1 and MBM6746195.1 and MBM6746762.1 and MBM6746215.1 and MBM6745801.1 and MBM6746190.1 and MBM6745975.1 and MBM6745756.1 and MBM6746187.1 and MBM6747515.1 and MBM6746260.1 and MBM6746181.1 and MBM6746182.1 and MBM6746897.1 and MBM6746173.1 and MBM6745990.1 and MBM6746704.1 and MBM6746250.1 and MBM6746179.1 and MBM6746169.1 and MBM6745805.1 and MBM6747549.1 and MBM6746091.1 and MBM6747521.1 and MBM6745991.1 and MBM6746703.1 and MBM6746171.1 and MBM6746191.1 and MBM6746150.1 and MBM6746188.1 and MBM6746268.1 and MBM6746185.1).
- Tetradecenoyl-CoA + H2O -> CoA + 2 H+ + tetradecenoate in the cytosol. fatty-acid-CoA thioesterase (tetradecenoate), encoded by MBM6746111.1.
- 14-methyl-3-oxo-pentadecanoyl-ACP + NADPH + H+ <-> 14-methyl-3-hydroxy-pentadecanoyl-ACP + NADP in the cytosol. 14-methyl-3-oxo-pentadecanoyl-ACP:NADP+ oxidoreductase (EC 1.1.1.0), encoded by MBM6746749.1.
- ATP + Phosphate <-> ADP + PPi in the cytosol. polyphosphate kinase (EC 2.7.4.1), encoded by MBM6747058.1.
- 6-methyl-3-oxo-octanoyl-ACP + NADPH + H+ <-> 6-methyl-3-hydroxy-octanoyl-ACP + NADP in the cytosol. 6-methyl-3-oxo-octanoyl-ACP:NADP+ oxidoreductase (EC 1.1.1.0), encoded by MBM6746749.1.
- trans-Octodec-2-enoyl-ACP + NADPH + H+ -> Octodecanoyl-ACP + NADP in the cytosol. Octodecanoyl-ACP:NADP+ oxidoreductase (A-specific) (EC 1.3.1.0), encoded by MBM6746253.1.
- 1,2-dihexadec-9-enoyl-sn-glycerol 3-phosphate + CTP -> CDP-1,2-dihexadec-9-enoylglycerol + PPi + H+ in the cytosol. CDP-diacylglycerol synthetase (n-C16:1) (EC 2.7.7.41), encoded by MBM6746663.1.
- 1,2-dianteisopentadecanoyl-sn-glycerol 3-phosphate + CTP -> PPi + H+ + CDP-1,2-dianteisopentadecanoylglycerol in the cytosol. anteisopentadecanoyl-phosphatidate cytidylyltransferase (EC 2.7.7.41), encoded by MBM6746663.1.
- 12-methyl-3-oxo-tetra-decanoyl-ACP + NADPH + H+ <-> 12-methyl-3-hydroxy-tetra-decanoyl-ACP + NADP in the cytosol. 12-methyl-3-oxo-tetra-decanoyl-ACP:NADP+ oxidoreductase (EC 1.1.1.0), encoded by MBM6746749.1.
- 2-Acyl-sn-glycero-3-phosphoglycerol tetradec-7-enoyl + H2O -> H+ + Glycerophosphoglycerol + tetradecenoate in the cytosol. Lysophospholipase L2 (2-acylglycerophosphoglycerol, n-C14:1) (EC 3.1.1.5), encoded by MBM6746966.1.
- 14-methyl-3-oxo-hexa-decanoyl-ACP + NADPH + H+ <-> 14-methyl-3-hydroxy-hexa-decanoyl-ACP + NADP in the cytosol. 14-methyl-3-oxo-hexa-decanoyl-ACP:NADP+ oxidoreductase (EC 1.1.1.0), encoded by MBM6746749.1.
- NADH + H2O2 + H+ -> 2 H2O + NAD in the cytosol. NADH:hydrogen-peroxide oxidoreductase (EC 1.11.1.1), encoded by MBM6747395.1 or MBM6747394.1.
- Dextrin + 5 H2O -> 6 D-Glucose in the cytosol. Maltodextrin glucosidase (dextrin), encoded by MBM6747382.1 or MBM6747343.1.
- H2O + 1,3-Bisphospho-D-glycerate -> Phosphate + H+ + 3-Phosphoglycerate in the cytosol. 3-Phospho-D-glyceroyl phosphate phosphohydrolase (EC 3.6.1.7), encoded by MBM6745746.1.
- 11-methyl-3-oxo-dodecanoyl-ACP + NADPH + H+ <-> 11-methyl-3-hydroxy-dodecanoyl-ACP + NADP in the cytosol. 11-methyl-3-oxo-dodecanoyl-ACP:NADP+ oxidoreductase (EC 1.1.1.0), encoded by MBM6746749.1.
- 15-methyl-3-oxo-hexa-decanoyl-ACP + NADPH + H+ <-> 15-methyl-3-hydroxy-hexa-decanoyl-ACP + NADP in the cytosol. 15-methyl-3-oxo-hexa-decanoyl-ACP:NADP+ oxidoreductase (EC 1.1.1.0), encoded by MBM6746749.1.
- D-Fructose + ATP -> ADP + H+ + D-fructose-6-phosphate in the cytosol. ATP:D-fructose 6-phosphotransferase (EC 2.7.1.1, 2.7.1.4), encoded by MBM6746589.1.
- Myristoyl-CoA + H2O -> CoA + H+ + Myristic acid in the cytosol. myristoyl-CoA hydrolase (EC 3.1.2.2), encoded by MBM6746111.1.
- Octadecenoyl-ACP + H+ + 1-octadec-11-enoyl-sn-glycerol 3-phosphate -> 1,2-dioctadec-11-enoyl-sn-glycerol 3-phosphate + ACP in the cytosol. 1-octadec-7-enoyl-sn-glycerol 3-phosphate O-acyltransferase (n-C18:1) (EC 2.3.1.51), encoded by MBM6747541.1 or MBM6746508.1.
- CTP + 1,2-dioctadec-11-enoyl-sn-glycerol 3-phosphate -> PPi + H+ + CDP-1,2-dioctadec-11-enoylglycerol in the cytosol. CDP-diacylglycerol synthetase (n-C18:1) (EC 2.7.7.41), encoded by MBM6746663.1.
- 1,2-dianteisoheptadecanoyl-sn-glycerol 3-phosphate + CTP -> CDP-1,2-dianteisoheptadecanoylglycerol + PPi + H+ in the cytosol. anteisoheptadecanoyl-phosphatidate cytidylyltransferase (EC 2.7.7.41), encoded by MBM6746663.1.
- hexadecanoyl-acp + Malonyl-acyl-carrierprotein- -> CO2 + ACP + 3-Oxooctodecanoyl-ACP in the cytosol. 3-Oxooctodecanoyl-ACP:malonyl-[acyl-carrier-protein] C-acyltransferase (decarboxylating) (EC 2.3.1.0), encoded by MBM6746253.1.
- 3-Oxooctodecanoyl-ACP + NADPH + H+ <-> 3-Hydroxyoctodecanoyl-ACP + NADP in the cytosol. 3-Hydroxyoctodecanoyl-ACP:NADP+ oxidoreductase (EC 1.1.1.0), encoded by MBM6746749.1 or MBM6746253.1.
- L-Lactate + Menaquinone 8 -> Pyruvate + Menaquinol 8 in the cytosol. L-Lactate dehydrogenase (menaquinone) (EC 1.1.2.3), encoded by MBM6746609.1.
- 9-methyl-3-oxo-decanoyl-ACP + NADPH + H+ <-> 9-methyl-3-hydroxy-decanoyl-ACP + NADP in the cytosol. 9-methyl-3-oxo-decanoyl-ACP:NADP+ oxidoreductase (EC 1.1.1.0), encoded by MBM6746749.1.
- 2-Acyl-sn-glycero-3-phosphoethanolamine tetradec-7-enoyl + H2O -> H+ + Glycerophosphoethanolamine + tetradecenoate in the cytosol. Lysophospholipase L2 (2-acylglycerophosphoethanolamine, n-C14:1) (EC 3.1.1.5), encoded by MBM6746966.1.
- fa1 + ATP + CoA -> fa1coa + PPi + AMP in the cytosol. FACOAL140(ISO) (EC 6.2.1.3), encoded by MBM6746836.1 or MBM6745887.1 or MBM6746652.1 or MBM6745776.1 or MBM6746657.1.
- 1,2-dihexadecanoyl-sn-glycerol 3-phosphate + CTP -> PPi + H+ + CDP-1,2-dihexadecanoylglycerol in the cytosol. CDP-diacylglycerol synthetase (n-C16:0) (EC 2.7.7.41), encoded by MBM6746663.1.
- H2O + Glycerone-phosphate -> Phosphate + Glycerone in the cytosol. Glycerone phosphate phosphohydrolase (alkaline optimum) (EC 3.1.3.1, 3.1.3.2), encoded by MBM6747315.1.
- fa11 + ATP + CoA -> fa11coa + PPi + AMP in the cytosol. FACOAL170(ISO) (EC 6.2.1.3), encoded by MBM6746836.1 or MBM6745887.1 or MBM6746652.1 or MBM6745776.1 or MBM6746657.1.
- H2O + H+ + L-2-Lysophosphatidylethanolamine -> Glycerophosphoethanolamine + ocdca in the cytosol. Lysophospholipase L1 (2-acylglycerophosphoethanolamine, n-C18:0) (periplasm) (EC 3.1.1.5), encoded by MBM6746966.1.
- fa3 + ATP + CoA -> fa3coa + PPi + AMP in the cytosol. FACOAL150(ISO) (EC 6.2.1.3), encoded by MBM6746836.1 or MBM6745887.1 or MBM6746652.1 or MBM6745776.1 or MBM6746657.1.
- 1,2-diisopentadecanoyl-sn-glycerol 3-phosphate + CTP -> PPi + H+ + CDP-1,2-diisopentadecanoylglycerol in the cytosol. isopentadecanoyl-phosphatidate cytidylyltransferase (EC 2.7.7.41), encoded by MBM6746663.1.
- Dihydrolipoamide + NAD <-> Lipoamide + NADH + H+ in the cytosol. Dihydrolipoamide:NAD+ oxidoreductase (EC 1.8.1.4), encoded by MBM6746409.1.
- 2-tetradec-7-enoyl-sn-glycerol 3-phosphate + H2O -> 2 H+ + Glycerol-3-phosphate + tetradecenoate in the cytosol. Lysophospholipase L2 (2-acylglycerophosphotidate, n-C14:1) (EC 3.1.1.5), encoded by MBM6746966.1.
- three disacharide linked murein units (tetrapeptide crosslinked tetrapeptide (A2pm->D-ala) & tetrapeptide corsslinked tetrapeptide (A2pm->D-ala)) (middle of chain) + H2O <-> three disacharide linked murein units (tetrapeptide crosslinked tetrapeptide (A2pm->D-ala), one uncrosslinked tetrapaptide) (middle of chain) in the cytosol. murein D,D-endopeptidase (murein4px4px4p) (periplasm), encoded by MBM6746118.1.
- 6-methyl-3-oxo-heptanoyl-ACP + NADPH + H+ <-> 6-methyl-3-hydroxy-heptanoyl-ACP + NADP in the cytosol. 6-methyl-3-oxo-heptanoyl-ACP:NADP+ oxidoreductase (EC 1.1.1.0), encoded by MBM6746749.1.
- ATP + NH3 + Undecaprenyl-diphospho-N-acetylmuramoyl--N-acetylglucosamine-L-ala-D-glu-meso-2-6-diaminopimeloyl-D-ala-D-ala -> Undecaprenyl-diphospho-N-acetylmuramoyl-(N-acetylglucosamine)-L-alanyl-D-glutaminyl-meso-2,6-diaminopimeloyl-D-alanyl-D-alanine + ADP + Phosphate + H+ in the cytosol. Undecaprenyl-diphospho-N-acetylmuramoyl-(N-acetylglucosamine)- (EC 6.3.1.2), encoded by MBM6746625.1 or MBM6746407.1.
- 8-methyl-3-oxo-decanoyl-ACP + NADPH + H+ <-> 8-methyl-3-hydroxy-decanoyl-ACP + NADP in the cytosol. 8-methyl-3-oxo-decanoyl-ACP:NADP+ oxidoreductase (EC 1.1.1.0), encoded by MBM6746749.1.
- 4-methyl-3-oxo-hexanoyl-ACP + NADPH + H+ <-> 4-methyl-3-hydroxy-hexanoyl-ACP + NADP in the cytosol. 4-methyl-3-oxo-hexanoyl-ACP:NADP+ oxidoreductase (EC 1.1.1.0), encoded by MBM6746749.1.
- H2O2 + trdrd -> 2 H2O + trdox in the cytosol. hydrogen peroxide reductase (thioredoxin) (EC 1.11.1.-), encoded by MBM6746735.1.
- Reducedferredoxin + NADP + H+ <-> Oxidizedferredoxin + NADPH in the cytosol. Ferredoxin:NADP+ oxidoreductase (EC 1.18.1.2), encoded by MBM6746947.1.
- H2O + NAD + AIR <-> NADH + 2 Formate + 4 H+ + 4-Amino-5-phosphomethyl-2-methylpyrimidine in the cytosol. 4-amino-2-methyl-5-phosphomethylpyrimidine synthetase, encoded by MBM6747191.1.
- 1,2-diisoheptadecanoyl-sn-glycerol 3-phosphate + CTP -> PPi + H+ + CDP-1,2-diisoheptadecanoylglycerol in the cytosol. isoheptadecanoyl-phosphatidate cytidylyltransferase (EC 2.7.7.41), encoded by MBM6746663.1.
- 10-methyl-3-oxo-dodecanoyl-ACP + NADPH + H+ <-> 10-methyl-3-hydroxy-dodecanoyl-ACP + NADP in the cytosol. 10-methyl-3-oxo-dodecanoyl-ACP:NADP+ oxidoreductase (EC 1.1.1.0), encoded by MBM6746749.1.
- 12-methyl-3-oxo-tridecanoyl-ACP + NADPH + H+ <-> 12-methyl-3-hydroxy-tridecanoyl-ACP + NADP in the cytosol. 12-methyl-3-oxo-tridecanoyl-ACP:NADP+ oxidoreductase (EC 1.1.1.0), encoded by MBM6746749.1.
- ATP + PPi + H+ <-> ADP + Triphosphate in the cytosol. polyphosphate kinase (EC 2.7.4.1), encoded by MBM6747058.1.
- Triphosphate + AMP <-> ADP + PPi in the cytosol. adenylate kinase (Inorganic triphosphate), encoded by MBM6746175.1.
- 2-Oxobutyrate + 2-Hydroxyethyl-ThPP <-> TPP + 2-Aceto-2-hydroxybutanoate in the cytosol. (S)-2-Aceto-2-hydroxybutanoate pyruvate-lyase (carboxylating) (EC 2.2.1.6), encoded by MBM6746294.1 and MBM6746293.1.
- 5-Hydroxyisourate + H2O -> CO2 + H+ + (R)-Allantoin in the cytosol. rxn04132, no gene assigned.
- H2O + 5-Hydroxyisourate -> Allantoin + CO2 + H+ in the cytosol. rxn04133, no gene assigned.
- Glyoxalate + NH3 -> H2O + Iminoglycine in the cytosol. RXN-13329, no gene assigned.
- all-trans-Heptaprenyl diphosphate + Isopentenyldiphosphate -> PPi + H+ + Farnesylfarnesylgeraniol in the cytosol. rxn12008 (EC 2.5.1.-), no gene assigned.
- Succinylbenzoyl-CoA -> CoA + 1-4-Dihydroxy-2-naphthoate in the cytosol. O-Succinylbenzoyl-CoA 1,4-dihydroxy-2-naphthoate-lyase (EC 4.1.3.36), no gene assigned.
- 30 UDP-N-acetyl-D-galactosamine + H2O + 30 UDP-glucose -> 30 UDP + 30 H+ + 30 UMP + tcam in the cytosol. TECA4S, no gene assigned.
- 2 O2 + H2S -> Sulfate + H+ in the cytosol. Hydrogen sulfide oxidation, no gene assigned.
- 1,2-Diacyl-sn-glycerol dioctadecanoyl + UDP-glucose -> Monoglucosyl-1,2 distearoylglycerol + UDP in the cytosol. stearoyl-UDP-glucosyltransferase (monoglucosyl), no gene assigned.
- UDP-glucose + Monoglucosyl-1,2 distearoylglycerol -> UDP + Diglucosyl-1,2 distearoylglycerol in the cytosol. stearoyl-UDP-glucosyltransferase (diglucosyl), no gene assigned.
- 24 CDPglycerol + Diglucosyl-1,2 distearoylglycerol -> 24 CMP + 24 H+ + Stearoyllipoteichoic acid (n=24), linked, unsubstituted in the cytosol. stearoyl-lipoteichoic acid synthesis (n=24), linked, unsubstituted (EC 2.7.8.12), no gene assigned.
- 24 UDP-N-acetylglucosamine + Stearoyllipoteichoic acid (n=24), linked, unsubstituted -> 24 UDP + Stearoyllipoteichoic acid (n=24), linked, N-acetyl-D-glucosamine in the cytosol. stearoyl-lipoteichoic acid synthesis (n=24), linked, N-acetylglucosamine substituted (EC 2.7.8.-), no gene assigned.
- 24 UDP-glucose + Stearoyllipoteichoic acid (n=24), linked, unsubstituted -> 24 UDP + Stearoyllipoteichoic acid (n=24), linked, glucose substituted in the cytosol. stearoyl-lipoteichoic acid synthesis (n=24), linked, glucose substituted (EC 2.4.1.52), no gene assigned.
- Fumarate + 2-Demethylmenaquinol 8 -> Succinate + 2-Demethylmenaquinone 8 in the cytosol. fumarate reductase (EC 1.3.99.1), no gene assigned.
- ATP + 1,2-Diacyl-sn-glycerol dioctadecanoyl -> ADP + 1,2-dioctadecanoyl-sn-glycerol 3-phosphate in the cytosol. diacylglycerol kinase (n-C18:0) (EC 2.7.1.107), no gene assigned.
- 1,2-dioctadecanoyl-sn-glycerol 3-phosphate + CTP -> CDP-1,2-dioctadecanoylglycerol + PPi + H+ in the cytosol. CDP-diacylglycerol synthetase (n-C18:0) (EC 2.7.7.41), encoded by MBM6746663.1.
- H2O + Adenosine 3-5-bisphosphate -> Phosphate + AMP in the cytosol. Adenosine 3',5'-bisphosphate 3'-phosphohydrolase (EC 3.1.3.7), no gene assigned.
- 45 CDPglycerol + N-Acetyl-beta-D-mannosaminyl-1,4-N-acetyl-D- glucosaminyldiphosphoundecaprenol -> 45 CMP + 45 H+ + Prenol-45n teichoic acid in the cytosol. CDP-glycerol:poly(glycerophosphate) glycerophosphotransferase (EC 2.7.8.12), no gene assigned.
- 45 UDP-glucose + Prenol-45n teichoic acid -> 45 UDP + Prenol-45n teichoic acid-glucose substituted in the cytosol. Poly(glycerol-phosphate) alpha-glucosyltransferase (EC 2.4.1.52), no gene assigned.
- H2O + AIR -> 2 Formate + 4 H+ + 4-Amino-5-phosphomethyl-2-methylpyrimidine in the cytosol. 4-amino-2-methyl-5-phosphomethylpyrimidine synthetase, no gene assigned.
- NH3 + phosphoribulosylformimino-AICAR-phosphate -> H2O + H+ + D-erythro-imidazol-glycerol-phosphate + AICAR in the cytosol. rxn47493_c0, no gene assigned.
- H2CO3 + Holo-[carboxylase] + ATP -> Carboxybiotin-carboxyl-carrier protein + ADP + Phosphate + H+ in the cytosol. biotin-carboxyl-carrier-protein:carbon-dioxide ligase (ADP-forming) (EC 6.3.4.14), encoded by MBM6746255.1 and MBM6746255.1.
- Acetyl-CoA + Carboxybiotin-carboxyl-carrier protein -> Malonyl-CoA + Holo-[carboxylase] in the cytosol. Acetyl-CoA:carbon-dioxide ligase (ADP-forming) (EC 6.4.1.2), encoded by MBM6746254.1 and MBM6746254.1.